One subsystem of Gut microbiome atlas model msp_0868, a genome-scale metabolic model of Lachnospiraceae bacterium 2 1 46FAA (metagenomic species pangenome msp_0868): 10 reactions.
The model file names no subsystems; reactions are grouped by the subsystem or pathway that their identifiers have in BiGG, VMH, KEGG or MetaCyc, so a group may be only a fragment of its pathway.

reaction | equation | compartment | EC | gene rule | PMID
5'-deoxy-5-fluorocytidine aminohydrolase | NH3 + Doxifluridine → H2O + H+ + 5'-Deoxy-5-fluorocytidine | cytosol | 3.5.4.5 | - | -
5-fluorouridine:phosphate alpha-D-ribosyltransferase | Ribose 1-phosphate + 5-FU ⇌ Phosphate + H+ + 5-Fluorouridine | cytosol | 2.4.2.3 | - | -
ATP:5-fluorouridine 5'-phosphotransferase | ATP + 5-Fluorouridine ⇌ ADP + 5-Fluorouridine monophosphate | cytosol | 2.7.1.48 | - | -
5-fluorouridine monophosphate:diphosphate | PRPP + 5-FU → PPi + 5-Fluorouridine monophosphate | cytosol | 2.4.2.10 | - | -
6-thioinosine 5'-monophosphate:diphosphate | PRPP + Mercaptopurine ⇌ PPi + 6-Thioinosine 5'-monophosphate | cytosol | 2.4.2.8 | - | -
6-thioinosine 5'-monophosphate:NAD+ oxidoreductase | H2O + NAD + 6-Thioinosine 5'-monophosphate ⇌ NADH + H+ + 6-Thioxanthine 5'-monophosphate | cytosol | 1.1.1.205 | - | -
6-methylthiopurine 5'-monophosphate ribonucleotide:diphosphate | PRPP + 6-Methylmercaptopurine → PPi + 6-Methylthioinosine-5'-monophosphate | cytosol | 2.4.2.8 | - | -
6-thioguanosine monophosphate:diphosphate | PRPP + Thioguanine ⇌ PPi + 6-Thioguanosine monophosphate | cytosol | 2.4.2.8 | - | -
6-thioxanthine 5'-monophosphate:L-glutamine amido-ligase | PPi + AMP + L-Glutamate + H+ + 6-Thioguanosine monophosphate → H2O + ATP + L-Glutamine + 6-Thioxanthine 5'-monophosphate | cytosol | 6.3.5.2 | - | -
SN38 glucuronide glucuronosohydrolase | H2O + SN-38G → Glucuronate + SN-38 | cytosol | 3.2.1.31 | - | -

Subsystem: Drug metabolism - other enzymes